SRR9221950.asm1 (Gibbons-Lab/2021_microbiome_course_data): Alanine and Aspartate Metabolism
Organism: an organism or community that the file does not name
8 reactions and 14 genes.
The model file names no subsystems; reactions are grouped by the subsystem or pathway that their identifiers have in BiGG, VMH, KEGG or MetaCyc, so a group may be only a fragment of its pathway.

reaction | equation | compartment | EC | gene rule | PMID
ALAR: Alanine racemase | L-Alanine <-> D-Alanine | cytosol | 5.1.1.1 | k79_118_28 or k79_64_47 | -
DAAD: D-Amino acid dehydrogenase | D-Alanine + FAD + H2O -> FADH2 + Ammonium + Pyruvate | cytosol | 1.4.99.1 | k79_116_98 | -
ALATA_L: L-alanine transaminase | 2-Oxoglutarate + L-Alanine <-> L-Glutamate + Pyruvate | cytosol | 2.6.1.2 | k79_16_121 or k79_39_20 | -
ASPTA: Aspartate transaminase | 2-Oxoglutarate + L-Aspartate <-> L-Glutamate + Oxaloacetate | cytosol | 2.6.1.1 | k79_103_34 or k79_144_24 or k79_16_121 or k79_39_20 or k79_46_85 | -
ASNNpp: L-asparaginase | L-Asparagine + H2O -> L-Aspartate + Ammonium | periplasm | 3.5.1.1, 3.5.1.38, 3.5.5.4 | k79_144_10 | -
ASNN: L-asparaginase | L-Asparagine + H2O -> L-Aspartate + Ammonium | cytosol | 3.5.1.1, 3.5.1.38, 3.5.5.4 | k79_136_26 or k79_144_10 or k79_85_11 or k79_85_14 | -
ASNS1: Asparagine synthase (glutamine-hydrolysing) | L-Aspartate + ATP + L-Glutamine + H2O -> AMP + L-Asparagine + L-Glutamate + H+ + Diphosphate | cytosol | 6.3.5.4 | k79_128_4 or k79_85_14 | -
ASNS2: Asparagine synthetase | L-Aspartate + ATP + Ammonium -> AMP + L-Asparagine + H+ + Diphosphate | cytosol | 6.3.1.1, 6.3.5.4 | k79_144_10 or k79_85_14 or k79_9_92 | -